Cardiolipin Biosynthesis CL(i-12:0/i-14:0/i-21:0/a-25:0) (SMP0051984, PW052892)

Organism: Homo sapiens
Category: Disease

Description
Cardiolipin (CL) is an important component of the inner mitochondrial membrane where it constitutes about 20% of the total lipid composition. It is essential for the optimal function of numerous enzymes that are involved in mitochondrial energy metabolism. (Wikipedia) Cardiolipin biosynthesis occurs mainly in the mitochondria, but there also exists an alternative synthesis route for CDP-diacylglycerol that takes place in the endoplasmic reticulum. This second route may supplement this pathway. All membrane-localized enzymes are coloured dark green in the image. First, dihydroxyacetone phosphate (or glycerone phosphate) from glycolysis is used by the cytosolic enzyme glycerol-3-phosphate dehydrogenase [NAD(+)] to synthesize sn-glycerol 3-phosphate. Second, the mitochondrial outer membrane enzyme glycerol-3-phosphate acyltransferase esterifies an acyl-group to the sn-1 position of sn-glycerol 3-phosphate to form 1-acyl-sn-glycerol 3-phosphate (lysophosphatidic acid or LPA). Third, the enzyme 1-acyl-sn-glycerol-3-phosphate acyltransferase converts LPA into phosphatidic acid (PA or 1,2-diacyl-sn-glycerol 3-phosphate) by esterifying an acyl-group to the sn-2 position of the glycerol backbone. PA is then transferred to the inner mitochondrial membrane to continue cardiolipin synthesis. Fourth, magnesium-dependent phosphatidate cytidylyltransferase catalyzes the conversion of PA into CDP-diacylglycerol. Fifth, CDP-diacylglycerol--glycerol-3-phosphate 3-phosphatidyltransferase synthesizes phosphatidylglycerophosphate (PGP). Sixth, phosphatidylglycerophosphatase and protein-tyrosine phosphatase dephosphorylates PGP to form phosphatidylglycerol (PG). Last, cardiolipin synthase catalyzes the synthesis of cardiolipin by transferring a phosphatidyl group from a second CDP-diacylglycerol to PG. It requires a divalent metal cation cofactor. Newly synthesized cardiolipins undergo remodeling, a process carried out by the enzyme tafazzin. A mutated tafazzin gene disrupts this post-synthetic remodeling and causes Barth syndrome (BTHS), an X-linked human disease (PMID: 16973164). BTHS patients seem to lack acyl specificity and consequently, many potential cardiolipin species can exist (PMID: 16226238).

Reactions and transport
1. NADH + Dihydroxyacetone phosphate + Hydrogen Ion => NAD + Glycerol 3-phosphate; catalyst: Glycerol-3-phosphate dehydrogenase [NAD(+)], cytoplasmic (GPD1)
2. Isododecanoyl-CoA + Glycerol 3-phosphate => Coenzyme A + LPA(i-12:0/0:0); catalyst: Glycerol-3-phosphate acyltransferase 1, mitochondrial (GPAM)
3. LPA(i-12:0/0:0) + Isotetradecanoyl-CoA => Coenzyme A + PA(i-12:0/i-14:0); catalyst: 1-acyl-sn-glycerol-3-phosphate acyltransferase epsilon (AGPAT5)
4. PA(i-12:0/i-14:0) + Cytidine triphosphate => Pyrophosphate + CDP-DG(i-12:0/i-14:0); catalyst: Phosphatidate cytidylyltransferase 2 (CDS2); EC 2.7.7.41
5. Glycerol 3-phosphate + CDP-DG(i-12:0/i-14:0) => Cytidine monophosphate + PGP(i-12:0/i-14:0); catalyst: CDP-diacylglycerol--glycerol-3-phosphate 3-phosphatidyltransferase, mitochondrial (PGS1); EC 2.7.8.5
6. PGP(i-12:0/i-14:0) + Water => PG(i-12:0/i-14:0) + Phosphate; catalyst: Phosphatidylglycerophosphatase and protein-tyrosine phosphatase 1 (PTPMT1)
7. CDP-DG(i-21:0/a-25:0) + PG(i-12:0/i-14:0) => Cytidine monophosphate + CL(i-12:0/i-14:0/i-21:0/a-25:0); catalyst: Cardiolipin synthase (CRLS1)

Linked pathways
Glycolysis via Dihydroxyacetone phosphate

Proteins
Phosphatidate cytidylyltransferase 2 (CDS2, O95674); Cardiolipin synthase (CRLS1, Q9UJA2); CDP-diacylglycerol--glycerol-3-phosphate 3-phosphatidyltransferase, mitochondrial (PGS1, Q32NB8); Glycerol-3-phosphate acyltransferase 1, mitochondrial (GPAM, Q9HCL2); Glycerol-3-phosphate dehydrogenase [NAD(+)], cytoplasmic (GPD1, P21695); Phosphatidylglycerophosphatase and protein-tyrosine phosphatase 1 (PTPMT1, Q8WUK0); 1-acyl-sn-glycerol-3-phosphate acyltransferase epsilon (AGPAT5, Q9NUQ2)

Metabolites
CDP-DG(i-12:0/i-14:0); CDP-DG(i-21:0/a-25:0); CL(i-12:0/i-14:0/i-21:0/a-25:0); Coenzyme A; Cytidine monophosphate; Cytidine triphosphate; Dihydroxyacetone phosphate; Glycerol 3-phosphate; Hydrogen Ion; Isododecanoyl-CoA; Isotetradecanoyl-CoA; LPA(i-12:0/0:0); NAD; NADH; PA(i-12:0/i-14:0); PG(i-12:0/i-14:0); PGP(i-12:0/i-14:0); Phosphate; Pyrophosphate; Water

References
PMID 16678169, PMID 21173190, PMID 22409430, PMID 18238778, PMID 16460752, PMID 24549054, PMID 7772607, PMID 14702039, PMID 17974005